# Biosynthesis of nucleotide sugars - Borreliella valaisiana
KEGG pathway bvt01250
Organism: Borreliella valaisiana (Prokaryotes > Bacteria > Spirochaetota > Borreliella)
Projected from a reference pathway through KEGG orthologs, so not all of it need apply to this organism.
Class: Pathway map

[UDP-Glc biosynthesis, Glc => UDP-Glc (module M00549, partly present)]
1. alpha-D-Glucose => alpha-D-Glucose 6-phosphate. Reaction R01786 or R02189. No gene is listed for this step.
2. alpha-D-Glucose 6-phosphate => D-Glucose 1-phosphate. D-Glucose 1-phosphate <=> alpha-D-Glucose 6-phosphate (R00959, EC 5.4.2.2). Catalysed by phosphoglucomutase: P613_00020.
3. D-Glucose 1-phosphate => UDP-glucose. UTP + D-Glucose 1-phosphate <=> Diphosphate + UDP-glucose (R00289, EC 2.7.7.9). Catalysed by UTP--glucose-1-phosphate uridylyltransferase: P613_00015, P613_01045.

[GDP-Man biosynthesis, Fru-6P => GDP-Man (module M01000, partly present)]
1. D-Fructose 6-phosphate <=> D-Mannose 6-phosphate. D-Mannose 6-phosphate <=> D-Fructose 6-phosphate (R00772, EC 5.3.1.8). Catalysed by mannose-6-phosphate isomerase: P613_02050.
2. D-Mannose 6-phosphate <=> D-Mannose 1-phosphate (R01818, EC 5.4.2.8). Catalysed by phosphomannomutase: P613_04280.
3. D-Mannose 1-phosphate => GDP-mannose. Reaction R00885. No gene is listed for this step.

[Further reactions]
  UDP-N-acetyl-alpha-D-glucosamine => UDP-N-acetyl-3-(1-carboxyvinyl)-D-glucosamine. Phosphoenolpyruvate + UDP-N-acetyl-alpha-D-glucosamine <=> UDP-N-acetyl-3-(1-carboxyvinyl)-D-glucosamine + Orthophosphate (R00660, EC 2.5.1.7). Catalysed by UDP-N-acetylglucosamine 1-carboxyvinyltransferase: P613_02415.
  UDP-N-acetyl-3-(1-carboxyvinyl)-D-glucosamine => UDP-N-acetylmuramate. UDP-N-acetylmuramate + NAD+ <=> UDP-N-acetyl-3-(1-carboxyvinyl)-D-glucosamine + NADH + H+ (R03191, EC 1.3.1.98). Catalysed by UDP-N-acetylmuramate dehydrogenase: P613_03030.
  UDP-N-acetyl-3-(1-carboxyvinyl)-D-glucosamine => UDP-N-acetylmuramate. UDP-N-acetylmuramate + NADP+ <=> UDP-N-acetyl-3-(1-carboxyvinyl)-D-glucosamine + NADPH + H+ (R03192, EC 1.3.1.98). Catalysed by UDP-N-acetylmuramate dehydrogenase: P613_03030.
  UDP-glucuronate <=> UDP-D-galacturonate (R01385, EC 5.1.3.6). Catalysed by UDP-glucuronate 4-epimerase: P613_02250.
  alpha-D-Glucose 6-phosphate <=> D-Fructose 6-phosphate (R13199, EC 5.3.1.9). Catalysed by glucose-6-phosphate isomerase: pgi (P613_03730).
